Path2Models BMID000000141864: Isoquinoline alkaloid biosynthesis
Organism: Maricaulis maris (strain MCS10)
5 reactions and 6 genes.
The model assigns no subsystems; reactions are grouped by the KEGG pathway of their KEGG reaction, so a group may be only a fragment of its pathway. Arrows are two-way because the pipeline did not curate directions.

- H(+) + L-dopa zwitterion ⇌ CO(2) + dopamine in the intracellular. 3,4-Dihydroxy-L-phenylalanine carboxy-lyase (EC 4.1.1.25, 4.1.1.28), encoded by Mmar10_1409 or MetaCyc_GHNB_1436_MONOMER.
- H(+) + L-tyrosine zwitterion ⇌ CO(2) + tyramine in the intracellular. L-tyrosine carboxy-lyase (tyramine-forming) (EC 4.1.1.25, 4.1.1.28), encoded by Mmar10_1409.
- H2O + dopamine + dioxygen ⇌ 3,4-dihydroxyphenylacetaldehyde + NH4(+) + hydrogen peroxide in the intracellular. 4-(2-Aminoethyl)-1,2-benzenediol:oxygen oxidoreductase(deaminating)(flavin-containing) (EC 1.4.3.21, 1.4.3.4, 1.4.3.6, 1.4.9.2), encoded by Mmar10_0141 or MetaCyc_GHNB_146_MONOMER.
- H(+) + H2O + dioxygen + L-tyrosine zwitterion ⇌ H(+) + NH4(+) + 3-(4-hydroxyphenyl)pyruvate + hydrogen peroxide in the intracellular. L-Tyrosine:oxygen oxidoreductase (deaminating) (EC 1.4.3.2), encoded by Mmar10_2149 or Mmar10_2379.
- 2-oxoglutarate + L-tyrosine zwitterion ⇌ 3-(4-hydroxyphenyl)pyruvate + L-glutamate in the intracellular. L-tyrosine:2-oxoglutarate aminotransferase (EC 2.6.1.1, 2.6.1.5, 2.6.1.57, 2.6.1.9), encoded by Mmar10_2149 or Mmar10_2379.